One subsystem of iCBI665 (TrinhLab/ctherm-gem), a genome-scale metabolic model of an organism or community that the file does not name: 18 reactions and 18 genes.
The model file names no subsystems; reactions are grouped by the subsystem or pathway that their identifiers have in BiGG, VMH, KEGG or MetaCyc, so a group may be only a fragment of its pathway.

- ATP + L Glutamine + H2O + UTP -> ADP + CTP + L Glutamate + 2 H plus + Phosphate in the cytosol_0. UTP L glutamine amido ligase ADP forming (EC 6.3.4.2), encoded by CLO1313_RS13185_CDS_1.
- H2O + IMP + NAD <-> H plus + NADH + XMP in the cytosol_0. IMP NAD plus oxidoreductase (EC 1.1.1.205), encoded by CLO1313_RS07780_CDS_1.
- SAICAR <-> AICAR + Fumarate + H plus in the cytosol_0. 1 5 Phosphoribosyl 5 amino 4 N succinocarboxamide imidazole AMP lyase (EC 4.3.2.2), encoded by CLO1313_RS07490_CDS_1.
- 10 Formyltetrahydrofolate + AICAR <-> FAICAR + Tetrahydrofolate in the cytosol_0. 10 Formyltetrahydrofolate 5 phosphoribosyl 5 amino 4 imidazolecarboxamide formyltransferase (EC 2.1.2.3), encoded by CLO1313_RS05160_CDS_1.
- H2O + IMP <-> FAICAR in the cytosol_0. IMP 1 2 hydrolase decyclizing (EC 2.1.2.3, 3.5.4.10), encoded by CLO1313_RS05160_CDS_1.
- Adenylosuccinate <-> AMP + Fumarate in the cytosol_0. N6 1 2 dicarboxyethylAMP AMP lyase fumarate forming (EC 4.3.2.2), encoded by CLO1313_RS07490_CDS_1.
- H plus + Orotidylic acid -> CO2 + UMP in the cytosol_0. orotidine 5 phosphate carboxy lyase UMP forming (EC 4.1.1.23), encoded by CLO1313_RS06430_CDS_1.
- H plus + Orotidylic acid + PPi <-> Orotate + PRPP in the cytosol_0. Orotidine 5 phosphate diphosphate phospho alpha D ribosyl transferase (EC 2.4.2.10), encoded by Unknown.
- L Glutamine + H2O + PRPP -> L Glutamate + H plus + PPi + 5 Phosphoribosylamine in the cytosol_0. 5 phosphoribosylamine diphosphate phospho alpha D ribosyltransferase glutamate amidating (EC 2.4.2.14), encoded by CLO1313_RS05145_CDS_1.
- ATP + NH3 + XMP -> AMP + GMP + 3 H plus + PPi in the cytosol_0. Xanthosine 5 phosphate ammonia ligase AMP forming (EC 6.3.5.2), encoded by CLO1313_RS09330_CDS_1 or CLO1313_RS10310_CDS_1.
- ATP + L Glutamine + H2O + XMP -> AMP + L Glutamate + GMP + 3 H plus + PPi in the cytosol_0. Xanthosine 5 phosphate L glutamine amido ligase AMP forming (EC 6.3.5.2), encoded by CLO1313_RS09330_CDS_1 or CLO1313_RS10310_CDS_1.
- L Aspartate + GTP + IMP -> Adenylosuccinate + GDP + 2 H plus + Phosphate in the cytosol_0. IMP L aspartate ligase GDP forming (EC 6.3.4.4), encoded by CLO1313_RS03290_CDS_1.
- L Aspartate + Carbamoylphosphate -> N Carbamoyl L aspartate + H plus + Phosphate in the cytosol_0. carbamoyl phosphate L aspartate carbamoyltransferase (EC 2.1.3.2), encoded by CLO1313_RS06420_CDS_1.
- 10 Formyltetrahydrofolate + GAR -> N Formyl GAR + H plus + Tetrahydrofolate in the cytosol_0. 10 Formyltetrahydrofolate 5 phosphoribosylglycinamide formyltransferase (EC 2.1.2.2), encoded by CLO1313_RS05155_CDS_1.
- ATP + N Formyl GAR + L Glutamine + H2O -> ADP + 5 Phosphoribosylformylglycinamidine + L Glutamate + H plus + Phosphate in the cytosol_0. 5 Phosphoribosylformylglycinamide L glutamine amido ligase ADP forming (EC 6.3.5.3), encoded by CLO1313_RS08500_CDS_1.
- ATP + 5 Phosphoribosylformylglycinamidine -> ADP + AIR + H plus + Phosphate in the cytosol_0. 2 Formamido N1 5 phosphoribosylacetamidine cyclo ligase ADP forming (EC 6.3.3.1), encoded by CLO1313_RS05150_CDS_1 or CLO1313_RS05855_CDS_1.
- 5 phosphoribosyl 5 carboxyaminoimidazole -> 5 Phosphoribosyl 4 carboxy 5 aminoimidazole in the cytosol_0. 5 carboxyamino 1 5 phospho D ribosylimidazole carboxymutase (EC 5.4.99.18), encoded by CLO1313_RS05140_CDS_1.
- 5 Phosphoribosyl 4 carboxy 5 aminoimidazole + L Aspartate + ATP -> SAICAR + ADP + H plus + Phosphate in the cytosol_0. 1 5 Phosphoribosyl 5 amino 4 carboxyimidazole L aspartate ligase ADP forming (EC 6.3.2.6), encoded by CLO1313_RS02150_CDS_1 or CLO1313_RS02155_CDS_1.

Genes: CLO1313_RS13185_CDS_1, CLO1313_RS05145_CDS_1, CLO1313_RS07490_CDS_1, CLO1313_RS05160_CDS_1, CLO1313_RS07780_CDS_1, CLO1313_RS03290_CDS_1, CLO1313_RS09330_CDS_1, CLO1313_RS10310_CDS_1, CLO1313_RS06420_CDS_1, CLO1313_RS05150_CDS_1, CLO1313_RS05855_CDS_1, CLO1313_RS05155_CDS_1, CLO1313_RS08500_CDS_1, CLO1313_RS02150_CDS_1, CLO1313_RS02155_CDS_1, CLO1313_RS05140_CDS_1, CLO1313_RS06430_CDS_1, Unknown

Subsystem: Purine and Pyrimidine Biosynthesis